Model Exported from COBRA Toolbox (emilpaulitz/PCM): Cysteine and methionine metabolism
Organism: Arabidopsis thaliana
22 reactions and 31 genes.

- Adenosine 5-triphosphate + Aspartate => Adenosine 5-diphosphate + Aspartyl-4-phosphate in the chloroplast. ATP:L-aspartate 4-phosphotransferase (EC 2.7.2.4), encoded by LOC116248332 or LOC116256532 or lcl_NC_045139.1_prot_XP_031476929.1_3713 or lcl_NC_045139.1_prot_XP_049932055.1_3714 or lcl_NC_045144.1_prot_XP_031490839.1_1215. Rhea 23776, 23777; KEGG R00480; MetaNetX MNXR96085.
- Nicotinamide adenine dinucleotide phosphate + Orthophosphate + Aspartate 4-semialdehyde <=> Nicotinamide adenine dinucleotide phosphate - reduced + H+, proton + Aspartyl-4-phosphate in the chloroplast. L-Aspartate-4-semialdehyde:NADP+ oxidoreductase (phosphorylating) (EC 1.2.1.11), encoded by LOC116263719. Rhea 24284, 24285; KEGG R02291; MetaNetX MNXR96039.
- alpha-Ketoglutarate, 2-Oxoglutarate + H+, proton + Cysteine <=> Glutamate + Mercaptopyruvate in the chloroplast. L-Cysteine:2-oxoglutarate aminotransferase (EC 2.6.1.1), encoded by LOC116251293 or lcl_NC_045140.1_prot_XP_031481322.1_2068 or lcl_NC_045140.1_prot_XP_031481323.1_2069. Rhea 17441, 17442; KEGG R00895; MetaNetX MNXR153293.
- alpha-Ketoglutarate, 2-Oxoglutarate + O-Phosphoserine <=> Glutamate + 3-Phosphohydroxypyruvate in the chloroplast. 3-Phosphoserine:2-oxoglutarate aminotransferase (EC 2.6.1.52), encoded by LOC116253814 or lcl_NC_045142.1_prot_XP_031484621.1_896 or lcl_NC_045147.1_prot_XP_031496333.1_1797. Rhea 14329, 14330; KEGG R04173; MetaNetX MNXR162393.
- Nicotinamide adenine dinucleotide + 3-Phosphoglycerate <=> Nicotinamide adenine dinucleotide - reduced + H+, proton + 3-Phosphohydroxypyruvate in the chloroplast. 3-Phospho-D-glycerate:NAD+ 2-oxidoreductase (EC 1.1.1.95), encoded by LOC116251333 or LOC116261586 or lcl_NC_045140.1_prot_XP_031481394.1_1253. Rhea 12641, 12642; KEGG R01513; MetaNetX MNXR102527.
- Nicotinamide adenine dinucleotide + Homoserine <=> Nicotinamide adenine dinucleotide - reduced + H+, proton + Aspartate 4-semialdehyde in the chloroplast. L-Homoserine:NAD+ oxidoreductase (EC 1.1.1.3), no gene assigned. Rhea 15757, 15758; KEGG R01773; MetaNetX MNXR100735.
- H+, proton + Hydrosulfide + O-Phosphoserine => Orthophosphate + Cysteine in the chloroplast. O-phospho-L-serine:hydrogen-sulfide 2-amino-2-carboxyethyltransferase (EC 2.5.1.47), encoded by LOC116250493 or LOC116261332 or lcl_NC_045140.1_prot_XP_031479996.1_1902. Rhea 10252, 10253; KEGG R07274; MetaNetX MNXR191292.
- Cysteine + O-Succinyl-L-homoserine <=> Cystathionine + Succinate in the chloroplast. O-succinyl-L-homoserine succinate-lyase (adding cysteine) (EC 2.5.1.48), no gene assigned. Rhea 20397, 20398; KEGG R03260; MetaNetX MNXR104380. Imported from aragem model, gpr from Uniprot
- Serine + Homocysteine <=> H2O, water + Cystathionine in the chloroplast. L-serine hydro-lyase (adding homocysteine; L-cystathionine-forming) (EC 4.2.1.22), encoded by GRMZM2G569855_T02.CDS or GRMZM2G155323_T02.CDS or GRMZM2G082185_T01.CDS or GRMZM2G569855_T01.CDS or GRMZM2G155323_T01.CDS. Rhea 10112, 10113; KEGG R01290; MetaNetX MNXR97019. Evidence and GPR from Uniprot or BRENDA
- H2O, water + D-Cysteine => Ammonia + Pyruvate + H+, proton + Hydrosulfide in the chloroplast. D-cysteine sulfide-lyase (deaminating; pyruvate-forming) (EC 4.4.1.15), no gene assigned. Rhea 11268, 11269; KEGG R01874; MetaNetX MNXR96992. Imported from aragem model, gpr from Uniprot
- H+, proton + Hydrosulfide + O-Succinyl-L-homoserine => Homocysteine + Succinate in the chloroplast. O4-succinyl-L-homoserine:hydrogen sulfide S-(3-amino-3-carboxypropyl)transferase; (EC 2.5.1.48), no gene assigned. Rhea 27826, 27827; KEGG R01288; MetaNetX MNXR104382. Imported from aragem model, gpr from Uniprot
- Homocysteine + 5-Methyltetrahydropteroyltri-L-glutamate => L-Methionine + Tetrahydropteroyltri-L-glutamate in the chloroplast. 5-Methyltetrahydropteroyltri-L-glutamate:L-homocysteine S-methyltransferase (EC 2.1.1.14), encoded by LOC116256351. Rhea 21196, 21197; KEGG R04405; MetaNetX MNXR145603.
- H2O, water + Adenosine 5-triphosphate + L-Methionine => Orthophosphate + Diphosphate, Pyrophosphate + S-Adenosylmethionine in the chloroplast. ATP:L-methionine S-adenosyltransferase (EC 2.5.1.6), encoded by GRMZM2G120302_T02.CDS or GRMZM2G120302_T01.CDS. Rhea 21080, 21081; KEGG R00177; MetaNetX MNXR198486. Evidence and GPR from Uniprot or BRENDA
- H+, proton + Homoserine + Succinyl-CoA <=> Coenzyme A + O-Succinyl-L-homoserine in the chloroplast. succinyl-CoA:L-homoserine O-succinyltransferase (EC 2.3.1.46), encoded by unknown gene. Rhea 22008, 22009; KEGG R01777; MetaNetX MNXR188241.
- H2O, water + O-Succinyl-L-homoserine => Ammonia + 2-Oxobutanoate + Succinate in the chloroplast. O-succinyl-L-homoserine succinate-lyase (deaminating; 2-oxobutanoate-forming) (EC 2.5.1.48), no gene assigned. KEGG R00999; MetaNetX MNXR104384. Imported from aragem model, gpr from Uniprot
- Hydrosulfide + O-Acetyl-L-serine => Acetate + Cysteine in the chloroplast. O3-acetyl-L-serine:hydrogen-sulfide 2-amino-2-carboxyethyltransferase; (EC 2.5.1.47), encoded by LOC116250493 or LOC116261332 or lcl_NC_045140.1_prot_XP_031479996.1_1902. Rhea 14829, 14830; KEGG R00897; MetaNetX MNXR97007.
- Cysteine => D-Cysteine in the chloroplast. cysteine racemase (EC 5.1.1.10), encoded by unknown gene. Rhea 59272, 59273; KEGG R00903; MetaNetX MNXR106740. Evidence and GPR from Uniprot or BRENDA
- H2O, water + Adenosylhomocysteine => Homocysteine + Adenosine in the chloroplast. S-adenosyl-L-homocysteine hydrolase (EC 3.13.2.1), encoded by Potri.001G320500 or Potri.017G059400. Rhea 21708, 21709; KEGG R00192; MetaNetX MNXR190611. Evidence and GPR from Uniprot or BRENDA
- Mercaptopyruvate + Thioredoxin => Pyruvate + 2 H+, proton + Hydrosulfide + Thioredoxin disulfide in the chloroplast. 3-mercaptopyruvate:sulfide sulfurtransferase (EC 2.8.1.2), no gene assigned. KEGG R03105; MetaNetX MNXR146788. Evidence and GPR from Uniprot or BRENDA
- Adenosine 5-triphosphate + Homoserine => Adenosine 5-diphosphate + H+, proton + O-Phosphohomoserine in the chloroplast. H-Ser kinase (EC 2.7.1.39), encoded by LOC116248619. Rhea 13985, 13986; KEGG R01771; MetaNetX MNXR100737.
- O-Acetyl-L-serine + Thiosulfate => Acetate + H+, proton + S-Sulfo-L-cysteine in the chloroplast. O-acetyl-L-serine:thiosulfate 2-amino-2-carboxyethyltransferase (EC 2.5.1.144), encoded by CS26. Rhea 30891, 30892; KEGG R03132; MetaNetX MNXR152865. Imported from aragem model, gpr from Uniprot
- Serine => H2O, water + Dehydroalanine in the chloroplast. L-serine hydro-lyase (EC 4.3.1.17), encoded by P25306. Rhea 40663, 40664; KEGG R00590; MetaNetX MNXR104344. Evidence and GPR from Uniprot or BRENDA